AGORA2 Escherichia coli DEC13A: Fluorobenzoate degradation
Organism: Escherichia coli DEC13A
3 reactions and 1 gene.

- 3-Fluorocyclohexadiene-cis,cis-1,2-diol-1-carboxylate + NAD+ → 3-Fluorocatechol + CO2 + NADH in the cytosol. 3-fluorocyclohexadiene-cis,cis-1,2-diol-1-carboxylate:NAD+oxidoreductase (decarboxylating), encoded by WP_000347652.1.
- 4-Fluorocyclohexadiene-cis,cis-1,2-diol-1-carboxylate + NAD+ ⇌ 4-Fluorocatechol + CO2 + NADH in the cytosol. 4-fluorocyclohexadiene-cis,cis-1,2-diol-1-carboxylate:NAD+oxidoreductase (decarboxylating), encoded by WP_000347652.1.
- 5-Fluorocyclohexadiene-cis,cis-1,2-diol-1-carboxylate + NAD+ ⇌ 4-Fluorocatechol + CO2 + NADH in the cytosol. 5-Fluorocyclohexadiene-cis,cis-1,2-diol-1-carboxylate:NAD+oxidoreductase (decarboxylating), encoded by WP_000347652.1.